Cardiolipin Biosynthesis CL(16:1(11Z)/16:1(9Z)/16:1(9Z)/22:1(11Z)) (PW012703)

Organism: Saccharomyces cerevisiae S288C
Source: YMDB

Reactions of these enzymes among the pathway's metabolites:
1. PA(16:1(11Z)/16:1(9Z)) + Hydrogen Ion + Cytidine triphosphate => Pyrophosphate + CDP-DG(16:1(11Z)/16:1(9Z)); enzyme: Phosphatidate cytidylyltransferase (CDS1), Phosphatidate cytidylyltransferase, mitochondrial (TAM41)
2. CDP-DG(16:1(11Z)/16:1(9Z)) + Glycerol 3-phosphate => PGP(16:1(11Z)/16:1(9Z)) + Hydrogen Ion + Cytidine monophosphate; enzyme: CDP-diacylglycerol--glycerol-3-phosphate 3-phosphatidyltransferase (PGS1)
3. PGP(16:1(11Z)/16:1(9Z)) + Water => Phosphate + PG(16:1(11Z)/16:1(9Z)); enzyme: Phosphatidylglycerophosphatase GEP4, mitochondrial (GEP4)
4. PG(16:1(11Z)/16:1(9Z)) + CDP-DG(16:0/16:0) => Cytidine monophosphate + Hydrogen Ion + CL(16:1(11Z)/16:1(9Z)/16:1(9Z)/22:1(11Z)); enzyme: Cardiolipin synthase (CRD1)
5. CL(16:1(11Z)/16:1(9Z)/16:1(9Z)/22:1(11Z)) => 1-MLCL(0:0/16:0/16:0/16:0); enzyme: Cld1p (N1P9W4)
6. 2-MLCL(16:0/16:0/16:0/0:0) => CL(16:1(11Z)/16:1(9Z)/16:1(9Z)/22:1(11Z)); enzyme: Taz1p (N1NWI7)

Proteins:
Probable 1-acyl-sn-glycerol-3-phosphate acyltransferase (SLC1, YDL052C, P33333); Glycerol-3-phosphate O-acyltransferase 1 (GPT1, YBL011W, P32784); Glycerol-3-phosphate O-acyltransferase 2 (GPT2, YKR067W, P36148); Lysophospholipid acyltransferase (ALE1, YOR175C, Q08548); CDP-diacylglycerol--glycerol-3-phosphate 3-phosphatidyltransferase (PGS1, YCL004W, P25578); Phosphatidate cytidylyltransferase (CDS1, YBR029C, P38221); Cardiolipin synthase (CRD1, YDL142C, Q07560); Lipase 5 (TGL5, YOR081C, Q12043); Lipase 4 (TGL4, YKR089C, P36165); Phosphatidylglycerophosphatase GEP4, mitochondrial (GEP4, YHR100C, P38812); Taz1p (N1NWI7); Cld1p (N1P9W4); Mitochondrial distribution and morphology protein 35 (MDM35, YKL053C-A, O60200); Mitochondrial distribution and morphology protein 10 (MDM10, YAL010C, P18409); Maintenance of mitochondrial morphology protein 1 (MMM1, YLL006W, P41800); Mitochondrial distribution and morphology protein 34 (MDM34, YGL219C, P53083); Phosphatidate cytidylyltransferase, mitochondrial (TAM41, YGR046W, P53230); Protein UPS1, mitochondrial (UPS1, YLR193C, Q05776); Lysophosphatidic acid:oleoyl-CoA acyltransferase 1 (LOA1, YPR139C, Q06508); Mitochondrial distribution and morphology protein 12 (MDM12, YOL009C, Q92328)

Metabolites:
Coenzyme A; Glycerol 3-phosphate; Pyrophosphate; LPA(16:0/0:0); Cytidine triphosphate; Palmityl-CoA; Dihydroxyacetone phosphate; Cytidine monophosphate; NADPH; NADP; hexadec-2-enoyl-CoA; palmitoyl-CoA; hydron; water; phosphate; PA(16:0/16:1(9Z)); CL(16:1(11Z)/16:1(9Z)/16:1(9Z)/22:1(11Z)); 1-MLCL(0:0/16:0/16:0/16:0); 2-MLCL(16:0/16:0/16:0/0:0); CDP-DG(16:0/16:0); CDP-DG(16:1(11Z)/16:1(9Z)); PA(16:1(11Z)/16:1(9Z)); PGP(16:1(11Z)/16:1(9Z)); PG(16:1(11Z)/16:1(9Z)); Glycerone phosphate